# Cardiolipin Biosynthesis CL(18:1(11Z)/18:1(11Z)/18:2(9Z,12Z)/22:5(4Z,7Z,10Z,13Z,16Z)) (SMP0070459, PW071475)

Organism: Mus musculus
Category: Metabolic
Propagated by homology from PW029440

## Reactions
1. NADH + Dihydroxyacetone phosphate + Hydrogen Ion => NAD + Glycerol 3-phosphate; enzyme: Glycerol-3-phosphate dehydrogenase [NAD(+)], cytoplasmic (Gpd1)
2. Glycerol 3-phosphate + cis-Vaccenoyl-CoA => Coenzyme A + LPA(18:1(11Z)/0:0); enzyme: Glycerol-3-phosphate acyltransferase 1, mitochondrial (Gpam)
3. LPA(18:1(11Z)/0:0) + cis-Vaccenoyl-CoA => Coenzyme A + PA(18:1(11Z)/18:1(11Z)); enzyme: 1-acyl-sn-glycerol-3-phosphate acyltransferase epsilon (Agpat5)
4. Transport: PA(18:1(11Z)/18:1(11Z)) [Mitochondrial Outer Membrane] => PA(18:1(11Z)/18:1(11Z)) [Mitochondrial Inner Membrane]
5. Cytidine triphosphate + PA(18:1(11Z)/18:1(11Z)) => Pyrophosphate + CDP-DG(18:1(11Z)/18:1(11Z)); enzyme: Phosphatidate cytidylyltransferase 2 (Cds2); EC 2.7.7.41
6. CDP-DG(18:1(11Z)/18:1(11Z)) + Glycerol 3-phosphate => Cytidine monophosphate + PGP(18:1(11Z)/18:1(11Z)); enzyme: CDP-diacylglycerol--glycerol-3-phosphate 3-phosphatidyltransferase, mitochondrial (Pgs1); EC 2.7.8.5
7. Water + PGP(18:1(11Z)/18:1(11Z)) => Phosphate + PG(18:1(11Z)/18:1(11Z)); enzyme: Phosphatidylglycerophosphatase and protein-tyrosine phosphatase 1 (Ptpmt1)
8. CDP-DG(18:2(9Z,12Z)/22:5(4Z,7Z,10Z,13Z,16Z)) + PG(18:1(11Z)/18:1(11Z)) => Cytidine monophosphate + CL(18:1(11Z)/18:1(11Z)/18:2(9Z,12Z)/22:5(4Z,7Z,10Z,13Z,16Z)); enzyme: Cardiolipin synthase (CMP-forming) (Crls1)

## Linked pathways
Glycolysis via Dihydroxyacetone phosphate

## Proteins
Glycerol-3-phosphate acyltransferase 1, mitochondrial (Gpam, Q61586); Phosphatidylglycerophosphatase and protein-tyrosine phosphatase 1 (Ptpmt1, Q66GT5); CDP-diacylglycerol--glycerol-3-phosphate 3-phosphatidyltransferase, mitochondrial (Pgs1, Q8BHF7); Phosphatidate cytidylyltransferase 2 (Cds2, Q99L43); 1-acyl-sn-glycerol-3-phosphate acyltransferase epsilon (Agpat5, Q9D1E8); Cardiolipin synthase (CMP-forming) (Crls1, Q80ZM8); Glycerol-3-phosphate dehydrogenase [NAD(+)], cytoplasmic (Gpd1, P13707)

## Metabolites
CDP-DG(18:1(11Z)/18:1(11Z)); CDP-DG(18:2(9Z,12Z)/22:5(4Z,7Z,10Z,13Z,16Z)); CL(18:1(11Z)/18:1(11Z)/18:2(9Z,12Z)/22:5(4Z,7Z,10Z,13Z,16Z)); Coenzyme A; Cytidine monophosphate; Cytidine triphosphate; Dihydroxyacetone phosphate; Glycerol 3-phosphate; Hydrogen Ion; LPA(18:1(11Z)/0:0); NAD; NADH; PA(18:1(11Z)/18:1(11Z)); PG(18:1(11Z)/18:1(11Z)); PGP(18:1(11Z)/18:1(11Z)); Phosphate; Pyrophosphate; Water; cis-Vaccenoyl-CoA

## Description
Cardiolipin (CL) is an important component of the inner mitochondrial membrane where it constitutes about 20% of the total lipid composition. It is essential for the optimal function of numerous enzymes that are involved in mitochondrial energy metabolism (Wikipedia). Cardiolipin biosynthesis occurs mainly in the mitochondria, but there also exists an alternative synthesis route for CDP-diacylglycerol that takes place in the endoplasmic reticulum. This second route may supplement this pathway. All membrane-localized enzymes are coloured dark green in the image. First, dihydroxyacetone phosphate (or glycerone phosphate) from glycolysis is used by the cytosolic enzyme glycerol-3-phosphate dehydrogenase [NAD(+)] to synthesize sn-glycerol 3-phosphate. Second, the mitochondrial outer membrane enzyme glycerol-3-phosphate acyltransferase esterifies an acyl-group to the sn-1 position of sn-glycerol 3-phosphate to form 1-acyl-sn-glycerol 3-phosphate (lysophosphatidic acid or LPA). Third, the enzyme 1-acyl-sn-glycerol-3-phosphate acyltransferase converts LPA into phosphatidic acid (PA or 1,2-diacyl-sn-glycerol 3-phosphate) by esterifying an acyl-group to the sn-2 position of the glycerol backbone. PA is then transferred to the inner mitochondrial membrane to continue cardiolipin synthesis. Fourth, magnesium-dependent phosphatidate cytidylyltransferase catalyzes the conversion of PA into CDP-diacylglycerol. Fifth, CDP-diacylglycerol--glycerol-3-phosphate 3-phosphatidyltransferase synthesizes phosphatidylglycerophosphate (PGP). Sixth, phosphatidylglycerophosphatase and protein-tyrosine phosphatase dephosphorylates PGP to form phosphatidylglycerol (PG). Last, cardiolipin synthase catalyzes the synthesis of cardiolipin by transferring a phosphatidyl group from a second CDP-diacylglycerol to PG. It requires a divalent metal cation cofactor.

## References
PMID 22409430